Fatty acid oxidation in Homo sapiens (part 1 of 7)
Subsystem of ecModel (SysBioChalmers/EnzymeConstrained_humanModels), a genome-scale metabolic model of Homo sapiens. It holds 975 reactions and 58 genes.

reaction | equation | compartment | EC | gene rule | PMID
Transport of Isovaleryl Coenzyme A from Mitochondria into Cytosol | isovaleryl-CoA [mitochondria] => isovaleryl-CoA [cytosol] | several | - | DBI | -
Production of Isovalerylcarnitine (arm) | L-carnitine + isovaleryl-CoA => pmet_C50CPT1 | cytosol | - | CPT1A or CPT1B | -
Production of Isovalerylcarnitine (No1) | 0.0057438 prot_P50416 [extracellular] + pmet_C50CPT1 [cytosol] => CoA [cytosol] + Isovaleryl Carnitine [cytosol] | several | - | CPT1A | -
Production of Isovalerylcarnitine (reversible) (arm) | CoA + Isovaleryl Carnitine => pmet_C50CPT1_REV | cytosol | - | CPT1A or CPT1B | -
Production of Isovalerylcarnitine (reversible) (No1) | 0.0057438 prot_P50416 [extracellular] + pmet_C50CPT1_REV [cytosol] => L-carnitine [cytosol] + isovaleryl-CoA [cytosol] | several | - | CPT1A | -
Carnitine O-Palmitoyltransferase (arm) | L-carnitine + (2E)-hexadecenoyl-CoA => pmet_C161CPT12 | cytosol | - | CPT1A or CPT1B | -
Carnitine O-Palmitoyltransferase (No1) | 0.0057438 prot_P50416 [extracellular] + pmet_C161CPT12 [cytosol] => CoA [cytosol] + hexadecenoylcarnitine(9) [cytosol] | several | - | CPT1A | -
C161 Transport into the Mitochondria | hexadecenoylcarnitine(9) [cytosol] => hexadecenoylcarnitine(9) [mitochondria] | several | 2.3.1.21 | SLC25A20 | -
C161 Transport into the Mitochondria (reversible) | hexadecenoylcarnitine(9) [mitochondria] => hexadecenoylcarnitine(9) [cytosol] | several | 2.3.1.21 | SLC25A20 | -
Carnitine O-Palmitoyltransferase (reversible) (arm) | CoA + hexadecenoylcarnitine(9) => pmet_C161CPT12_REV | cytosol | - | CPT1A or CPT1B | -
Carnitine O-Palmitoyltransferase (reversible) (No1) | 0.0057438 prot_P50416 [extracellular] + pmet_C161CPT12_REV [cytosol] => L-carnitine [cytosol] + (2E)-hexadecenoyl-CoA [cytosol] | several | - | CPT1A | -
Transport of Octadecenoyl Coenzyme A into Mitochondrial Matrix (arm) | L-carnitine + oleoyl-CoA => pmet_C181CPT1 | cytosol | - | CPT1A or CPT1B | -
Transport of Octadecenoyl Coenzyme A into Mitochondrial Matrix (No1) | 0.0057438 prot_P50416 [extracellular] + pmet_C181CPT1 [cytosol] => CoA [cytosol] + octadecenoylcarnitine(5) [cytosol] | several | - | CPT1A | -
C181 Transport into the Mitochondria | octadecenoylcarnitine(5) [cytosol] => octadecenoylcarnitine(5) [mitochondria] | several | 2.3.1.21 | SLC25A20 | -
C181 Transport into the Mitochondria (reversible) | octadecenoylcarnitine(5) [mitochondria] => octadecenoylcarnitine(5) [cytosol] | several | 2.3.1.21 | SLC25A20 | -
Transport of Octadecenoyl Coenzyme A into Mitochondrial Matrix (reversible) (arm) | CoA + octadecenoylcarnitine(5) => pmet_C181CPT1_REV | cytosol | - | CPT1A or CPT1B | -
Transport of Octadecenoyl Coenzyme A into Mitochondrial Matrix (reversible) (No1) | 0.0057438 prot_P50416 [extracellular] + pmet_C181CPT1_REV [cytosol] => L-carnitine [cytosol] + oleoyl-CoA [cytosol] | several | - | CPT1A | -
Carnitine O-Palmitoyltransferase (arm) | (2E)-octadecenoyl-CoA + L-carnitine => pmet_ELAIDCPT1 | cytosol | - | CPT1A or CPT1B | -
Carnitine O-Palmitoyltransferase (No1) | 0.0057438 prot_P50416 [extracellular] + pmet_ELAIDCPT1 [cytosol] => (9E)-octadecenoylcarnitine [cytosol] + CoA [cytosol] | several | - | CPT1A | -
Transport of (9E)-Octadecenoylcarnitine, Mitochondrial | (9E)-octadecenoylcarnitine [cytosol] => (9E)-octadecenoylcarnitine [mitochondria] | several | 2.3.1.21 | SLC25A20 | -
Transport of (9E)-Octadecenoylcarnitine, Mitochondrial (reversible) | (9E)-octadecenoylcarnitine [mitochondria] => (9E)-octadecenoylcarnitine [cytosol] | several | 2.3.1.21 | SLC25A20 | -
Carnitine O-Palmitoyltransferase (reversible) (arm) | (9E)-octadecenoylcarnitine + CoA => pmet_ELAIDCPT1_REV | cytosol | - | CPT1A or CPT1B | -
Carnitine O-Palmitoyltransferase (reversible) (No1) | 0.0057438 prot_P50416 [extracellular] + pmet_ELAIDCPT1_REV [cytosol] => (2E)-octadecenoyl-CoA [cytosol] + L-carnitine [cytosol] | several | - | CPT1A | -
Fatty-Acid- Coenzyme A Ligase (reversible) (No1) | (2E)-octadecenoyl-CoA [cytosol] + AMP [cytosol] + PPi [cytosol] + 0.00023148 prot_P33121 [extracellular] => ATP [cytosol] + CoA [cytosol] + elaidate [cytosol] | several | - | ACSL1 | -
Fatty-Acid- Coenzyme A Ligase (No1) | ATP [cytosol] + CoA [cytosol] + elaidate [cytosol] + 0.0095785 prot_P33121 [extracellular] => (2E)-octadecenoyl-CoA [cytosol] + AMP [cytosol] + PPi [cytosol] | several | - | ACSL1 | -
Carnitine O-Palmitoyltransferase (arm) | L-carnitine + linolenoyl-CoA => pmet_LNLNCACPT1 | cytosol | - | CPT1A or CPT1B | -
Carnitine O-Palmitoyltransferase (No1) | 0.0057438 prot_P50416 [extracellular] + pmet_LNLNCACPT1 [cytosol] => CoA [cytosol] + Alpha-Linolenyl Carnitine [cytosol] | several | - | CPT1A | -
Transport into the Mitochondria (Carnitine) | Alpha-Linolenyl Carnitine [cytosol] => Alpha-Linolenyl Carnitine [mitochondria] | several | - | SLC25A20 | -
Transport into the Mitochondria (Carnitine) (reversible) | Alpha-Linolenyl Carnitine [mitochondria] => Alpha-Linolenyl Carnitine [cytosol] | several | - | SLC25A20 | -
Carnitine O-Palmitoyltransferase (reversible) (arm) | CoA + Alpha-Linolenyl Carnitine => pmet_LNLNCACPT1_REV | cytosol | - | CPT1A or CPT1B | -
Carnitine O-Palmitoyltransferase (reversible) (No1) | 0.0057438 prot_P50416 [extracellular] + pmet_LNLNCACPT1_REV [cytosol] => L-carnitine [cytosol] + linolenoyl-CoA [cytosol] | several | - | CPT1A | -
Carnitine Fatty-Acyl Transferase (arm) | L-carnitine + R Total 2 Coenzyme A => pmet_RTOTAL2CRNCPT1 | cytosol | - | CPT1A or CPT1B | -
Carnitine Fatty-Acyl Transferase (No1) | 0.0057438 prot_P50416 [extracellular] + pmet_RTOTAL2CRNCPT1 [cytosol] => CoA [cytosol] + R Total 2 Carnitine [cytosol] | several | - | CPT1A | -
R Group Transport into the Mitochondria | R Total 2 Carnitine [cytosol] => R Total 2 Carnitine [mitochondria] | several | 1.7.14.1 | SLC25A20 | -
R Group Transport into the Mitochondria (reversible) | R Total 2 Carnitine [mitochondria] => R Total 2 Carnitine [cytosol] | several | 1.7.14.1 | SLC25A20 | -
Carnitine Fatty-Acyl Transferase (reversible) (arm) | CoA + R Total 2 Carnitine => pmet_RTOTAL2CRNCPT1_REV | cytosol | - | CPT1A or CPT1B | -
Carnitine Fatty-Acyl Transferase (reversible) (No1) | 0.0057438 prot_P50416 [extracellular] + pmet_RTOTAL2CRNCPT1_REV [cytosol] => L-carnitine [cytosol] + R Total 2 Coenzyme A [cytosol] | several | - | CPT1A | -
Carnitine Fatty-Acyl Transferase (arm) | L-carnitine + R Total 3 Coenzyme A => pmet_RTOTAL3CRNCPT1 | cytosol | - | CPT1A or CPT1B | -
Carnitine Fatty-Acyl Transferase (No1) | 0.0057438 prot_P50416 [extracellular] + pmet_RTOTAL3CRNCPT1 [cytosol] => CoA [cytosol] + R Total 3 Carnitine [cytosol] | several | - | CPT1A | -
R Group Transport into the Mitochondria | R Total 3 Carnitine [cytosol] => R Total 3 Carnitine [mitochondria] | several | 5.3.1.6 | SLC25A20 | -
R Group Transport into the Mitochondria (reversible) | R Total 3 Carnitine [mitochondria] => R Total 3 Carnitine [cytosol] | several | 5.3.1.6 | SLC25A20 | -
Carnitine Fatty-Acyl Transferase (reversible) (arm) | CoA + R Total 3 Carnitine => pmet_RTOTAL3CRNCPT1_REV | cytosol | - | CPT1A or CPT1B | -
Carnitine Fatty-Acyl Transferase (reversible) (No1) | 0.0057438 prot_P50416 [extracellular] + pmet_RTOTAL3CRNCPT1_REV [cytosol] => L-carnitine [cytosol] + R Total 3 Coenzyme A [cytosol] | several | - | CPT1A | -
Carnitine Fatty-Acyl Transferase (arm) | L-carnitine + R Total Coenzyme A => pmet_RTOTALCRNCPT1 | cytosol | - | CPT1A or CPT1B | -
Carnitine Fatty-Acyl Transferase (No1) | 0.0057438 prot_P50416 [extracellular] + pmet_RTOTALCRNCPT1 [cytosol] => CoA [cytosol] + R Total Carnitine [cytosol] | several | - | CPT1A | -
R Group Transport into the Mitochondria | R Total Carnitine [cytosol] => R Total Carnitine [mitochondria] | several | - | SLC25A20 | -
R Group Transport into the Mitochondria (reversible) | R Total Carnitine [mitochondria] => R Total Carnitine [cytosol] | several | - | SLC25A20 | -
Carnitine Fatty-Acyl Transferase (reversible) (arm) | CoA + R Total Carnitine => pmet_RTOTALCRNCPT1_REV | cytosol | - | CPT1A or CPT1B | -
Carnitine Fatty-Acyl Transferase (reversible) (No1) | 0.0057438 prot_P50416 [extracellular] + pmet_RTOTALCRNCPT1_REV [cytosol] => L-carnitine [cytosol] + R Total Coenzyme A [cytosol] | several | - | CPT1A | -
Production of Decanoylcarnitine (arm) | decanoyl-CoA + L-carnitine => pmet_C100CPT1 | cytosol | - | CPT1A or CPT1B | -
Production of Decanoylcarnitine (No1) | 0.0057438 prot_P50416 [extracellular] + pmet_C100CPT1 [cytosol] => CoA [cytosol] + Decanoyl Carnitine [cytosol] | several | - | CPT1A | -
Production of Decanoylcarnitine (reversible) (arm) | CoA + Decanoyl Carnitine => pmet_C100CPT1_REV | cytosol | - | CPT1A or CPT1B | -
Production of Decanoylcarnitine (reversible) (No1) | 0.0057438 prot_P50416 [extracellular] + pmet_C100CPT1_REV [cytosol] => decanoyl-CoA [cytosol] + L-carnitine [cytosol] | several | - | CPT1A | -
Production of Sebacoylcarnitine (arm) | L-carnitine + Sebacoyl Coenzyme A => pmet_C10DCc | cytosol | - | CPT1A or CPT1B | -
Production of Sebacoylcarnitine (No1) | 0.0057438 prot_P50416 [extracellular] + pmet_C10DCc [cytosol] => CoA [cytosol] + Sebacoyl Carnitine [cytosol] | several | - | CPT1A | -
Transport of Sebacoyl Carnitine into Cytosol (reversible) | Sebacoyl Carnitine [cytosol] => Sebacoyl Carnitine [peroxisome] | several | - | SLC25A20 | -
Transport of Sebacoyl Carnitine into Cytosol | Sebacoyl Carnitine [peroxisome] => Sebacoyl Carnitine [cytosol] | several | - | SLC25A20 | -
Production of Sebacoylcarnitine (reversible) (arm) | CoA + Sebacoyl Carnitine => pmet_C10DCc_REV | cytosol | - | CPT1A or CPT1B | -
Production of Sebacoylcarnitine (reversible) (No1) | 0.0057438 prot_P50416 [extracellular] + pmet_C10DCc_REV [cytosol] => L-carnitine [cytosol] + Sebacoyl Coenzyme A [cytosol] | several | - | CPT1A | -
Production of 3-Ohdecanoylcarnitinec (arm) | L-carnitine + (S)-hydroxydecanoyl-CoA => pmet_C10OHc | cytosol | - | CPT1A or CPT1B | -
Production of 3-Ohdecanoylcarnitinec (No1) | 0.0057438 prot_P50416 [extracellular] + pmet_C10OHc [cytosol] => CoA [cytosol] + 3-Hydroxydecanoylcarnitine [cytosol] | several | - | CPT1A | -
Production of 3-Ohdecanoylcarnitinec (reversible) (arm) | CoA + 3-Hydroxydecanoylcarnitine => pmet_C10OHc_REV | cytosol | - | CPT1A or CPT1B | -
Production of 3-Ohdecanoylcarnitinec (reversible) (No1) | 0.0057438 prot_P50416 [extracellular] + pmet_C10OHc_REV [cytosol] => L-carnitine [cytosol] + (S)-hydroxydecanoyl-CoA [cytosol] | several | - | CPT1A | -
Transport of (S)-3-Hydroxydecanoyl Coenzyme A from Mitochondria into the Cytosol (reversible) | (S)-hydroxydecanoyl-CoA [cytosol] => (S)-hydroxydecanoyl-CoA [mitochondria] | several | - | DBI | -
Transport of (S)-3-Hydroxydecanoyl Coenzyme A from Mitochondria into the Cytosol | (S)-hydroxydecanoyl-CoA [mitochondria] => (S)-hydroxydecanoyl-CoA [cytosol] | several | - | DBI | -
Production of Dodecanoylcarnitine (arm) | lauroyl-CoA + L-carnitine => pmet_C120CPT1 | cytosol | - | CPT1A or CPT1B | -
Production of Dodecanoylcarnitine (No1) | 0.0057438 prot_P50416 [extracellular] + pmet_C120CPT1 [cytosol] => CoA [cytosol] + Lauroyl Carnitine [cytosol] | several | - | CPT1A | -
Production of Dodecanoylcarnitine (reversible) (arm) | CoA + Lauroyl Carnitine => pmet_C120CPT1_REV | cytosol | - | CPT1A or CPT1B | -
Production of Dodecanoylcarnitine (reversible) (No1) | 0.0057438 prot_P50416 [extracellular] + pmet_C120CPT1_REV [cytosol] => lauroyl-CoA [cytosol] + L-carnitine [cytosol] | several | - | CPT1A | -
Production of 3-Ohdodecanoylcarnitinec (arm) | L-carnitine + (S)-3-hydroxydodecanoyl-CoA => pmet_C12OHc | cytosol | - | CPT1A or CPT1B | -
Production of 3-Ohdodecanoylcarnitinec (No1) | 0.0057438 prot_P50416 [extracellular] + pmet_C12OHc [cytosol] => CoA [cytosol] + 3-Hydroxydodecanoylcarnitine [cytosol] | several | - | CPT1A | -
Production of 3-Ohdodecanoylcarnitinec (reversible) (arm) | CoA + 3-Hydroxydodecanoylcarnitine => pmet_C12OHc_REV | cytosol | - | CPT1A or CPT1B | -
Production of 3-Ohdodecanoylcarnitinec (reversible) (No1) | 0.0057438 prot_P50416 [extracellular] + pmet_C12OHc_REV [cytosol] => L-carnitine [cytosol] + (S)-3-hydroxydodecanoyl-CoA [cytosol] | several | - | CPT1A | -
Transport of (S)-3-Hydroxydodecanoyl Coenzyme A from Mitochondria into the Cytosol (reversible) | (S)-3-hydroxydodecanoyl-CoA [cytosol] => (S)-3-hydroxydodecanoyl-CoA [mitochondria] | several | - | DBI | -
Transport of (S)-3-Hydroxydodecanoyl Coenzyme A from Mitochondria into the Cytosol | (S)-3-hydroxydodecanoyl-CoA [mitochondria] => (S)-3-hydroxydodecanoyl-CoA [cytosol] | several | - | DBI | -
Production of Myristoylcarnitine (arm) | L-carnitine + myristoyl-CoA => pmet_C140CPT1 | cytosol | - | CPT1A or CPT1B | -
Production of Myristoylcarnitine (No1) | 0.0057438 prot_P50416 [extracellular] + pmet_C140CPT1 [cytosol] => CoA [cytosol] + tetradecenoylcarnitine(5) [cytosol] | several | - | CPT1A | -
Transport into the Mitochondria (Carnitine) | tetradecenoylcarnitine(5) [cytosol] => tetradecenoylcarnitine(5) [mitochondria] | several | 2.7.1.28 | SLC25A20 | -
Transport into the Mitochondria (Carnitine) (reversible) | tetradecenoylcarnitine(5) [mitochondria] => tetradecenoylcarnitine(5) [cytosol] | several | 2.7.1.28 | SLC25A20 | -
Production of Myristoylcarnitine (reversible) (arm) | CoA + tetradecenoylcarnitine(5) => pmet_C140CPT1_REV | cytosol | - | CPT1A or CPT1B | -
Production of Myristoylcarnitine (reversible) (No1) | 0.0057438 prot_P50416 [extracellular] + pmet_C140CPT1_REV [cytosol] => L-carnitine [cytosol] + myristoyl-CoA [cytosol] | several | - | CPT1A | -
Production of 3-Hydroxytetradecenoyl Carnitine (arm) | L-carnitine + 3-Hydroxy Tetradecenoyl-7 Coenzyme A => pmet_C141OHc | cytosol | - | CPT1A or CPT1B | -
Production of 3-Hydroxytetradecenoyl Carnitine (No1) | 0.0057438 prot_P50416 [extracellular] + pmet_C141OHc [cytosol] => CoA [cytosol] + 3-Hydroxy Tetradecenoyl-7-Carnitine [cytosol] | several | - | CPT1A | -
Production of 3-Hydroxytetradecenoyl Carnitine (reversible) (arm) | CoA + 3-Hydroxy Tetradecenoyl-7-Carnitine => pmet_C141OHc_REV | cytosol | - | CPT1A or CPT1B | -
Production of 3-Hydroxytetradecenoyl Carnitine (reversible) (No1) | 0.0057438 prot_P50416 [extracellular] + pmet_C141OHc_REV [cytosol] => L-carnitine [cytosol] + 3-Hydroxy Tetradecenoyl-7 Coenzyme A [cytosol] | several | - | CPT1A | -
Transport of 3-Hydroxytetradecenoyl Coenzyme A from Mitochondria into Cytosol (reversible) | 3-Hydroxy Tetradecenoyl-7 Coenzyme A [cytosol] => 3-Hydroxy Tetradecenoyl-7 Coenzyme A [mitochondria] | several | - | DBI | -
Transport of 3-Hydroxytetradecenoyl Coenzyme A from Mitochondria into Cytosol | 3-Hydroxy Tetradecenoyl-7 Coenzyme A [mitochondria] => 3-Hydroxy Tetradecenoyl-7 Coenzyme A [cytosol] | several | - | DBI | -
Production of Tetradecadienoylcarnitine (arm) | L-carnitine + Tetradecadienoyl Coenzyme A => pmet_C142CPT1 | cytosol | - | CPT1A or CPT1B | -
Production of Tetradecadienoylcarnitine (No1) | 0.0057438 prot_P50416 [extracellular] + pmet_C142CPT1 [cytosol] => CoA [cytosol] + Tetradecadienoyl Carnitine [cytosol] | several | - | CPT1A | -
Production of Tetradecadienoylcarnitine (reversible) (arm) | CoA + Tetradecadienoyl Carnitine => pmet_C142CPT1_REV | cytosol | - | CPT1A or CPT1B | -
Production of Tetradecadienoylcarnitine (reversible) (No1) | 0.0057438 prot_P50416 [extracellular] + pmet_C142CPT1_REV [cytosol] => L-carnitine [cytosol] + Tetradecadienoyl Coenzyme A [cytosol] | several | - | CPT1A | -
Production of 3-Hydroxytetradeca Dienoyl Carnitine (arm) | L-carnitine + 3-Hydroxy Trans5,8Tetradecadienoyl Coenzyme A => pmet_C142OHc | cytosol | - | CPT1A or CPT1B | -
Production of 3-Hydroxytetradeca Dienoyl Carnitine (No1) | 0.0057438 prot_P50416 [extracellular] + pmet_C142OHc [cytosol] => CoA [cytosol] + 3-Hydroxy Trans5,8Tetradecadienoyl Carnitine [cytosol] | several | - | CPT1A | -
Production of 3-Hydroxytetradeca Dienoyl Carnitine (reversible) (arm) | CoA + 3-Hydroxy Trans5,8Tetradecadienoyl Carnitine => pmet_C142OHc_REV | cytosol | - | CPT1A or CPT1B | -
Production of 3-Hydroxytetradeca Dienoyl Carnitine (reversible) (No1) | 0.0057438 prot_P50416 [extracellular] + pmet_C142OHc_REV [cytosol] => L-carnitine [cytosol] + 3-Hydroxy Trans5,8Tetradecadienoyl Coenzyme A [cytosol] | several | - | CPT1A | -
Transport of 3-Hydroxytetradeca Dienoyl Coenzyme A from Mitochondria into Cytosol (reversible) | 3-Hydroxy Trans5,8Tetradecadienoyl Coenzyme A [cytosol] => 3-Hydroxy Trans5,8Tetradecadienoyl Coenzyme A [mitochondria] | several | - | DBI | -
Transport of 3-Hydroxytetradeca Dienoyl Coenzyme A from Mitochondria into Cytosol | 3-Hydroxy Trans5,8Tetradecadienoyl Coenzyme A [mitochondria] => 3-Hydroxy Trans5,8Tetradecadienoyl Coenzyme A [cytosol] | several | - | DBI | -
Production of 3-Hydroxytetradecanoylcarnitine (arm) | L-carnitine + (S)-3-hydroxytetradecanoyl-CoA => pmet_C14OHc | cytosol | - | CPT1A or CPT1B | -
Production of 3-Hydroxytetradecanoylcarnitine (No1) | 0.0057438 prot_P50416 [extracellular] + pmet_C14OHc [cytosol] => CoA [cytosol] + 3-Hydroxy-Tetradecanoyl Carnitine [cytosol] | several | - | CPT1A | -
Production of 3-Hydroxytetradecanoylcarnitine (reversible) (arm) | CoA + 3-Hydroxy-Tetradecanoyl Carnitine => pmet_C14OHc_REV | cytosol | - | CPT1A or CPT1B | -
Production of 3-Hydroxytetradecanoylcarnitine (reversible) (No1) | 0.0057438 prot_P50416 [extracellular] + pmet_C14OHc_REV [cytosol] => L-carnitine [cytosol] + (S)-3-hydroxytetradecanoyl-CoA [cytosol] | several | - | CPT1A | -
Transport of (S)-3-Hydroxytetradecanoyl Coenzyme A from Mitochondria into the Cytosol (reversible) | (S)-3-hydroxytetradecanoyl-CoA [cytosol] => (S)-3-hydroxytetradecanoyl-CoA [mitochondria] | several | - | DBI | -
Transport of (S)-3-Hydroxytetradecanoyl Coenzyme A from Mitochondria into the Cytosol | (S)-3-hydroxytetradecanoyl-CoA [mitochondria] => (S)-3-hydroxytetradecanoyl-CoA [cytosol] | several | - | DBI | -
Production of 3-Hydroxyhexadecenoylcarnitine (arm) | L-carnitine + 3-Hydroxyhexadecenoyl Coenzyme A => pmet_C161OHc | cytosol | - | CPT1A or CPT1B | -
Production of 3-Hydroxyhexadecenoylcarnitine (No1) | 0.0057438 prot_P50416 [extracellular] + pmet_C161OHc [cytosol] => CoA [cytosol] + 3-Hydroxyhexadecenoylcarnitine [cytosol] | several | - | CPT1A | -
Production of 3-Hydroxyhexadecenoylcarnitine (reversible) (arm) | CoA + 3-Hydroxyhexadecenoylcarnitine => pmet_C161OHc_REV | cytosol | - | CPT1A or CPT1B | -
Production of 3-Hydroxyhexadecenoylcarnitine (reversible) (No1) | 0.0057438 prot_P50416 [extracellular] + pmet_C161OHc_REV [cytosol] => L-carnitine [cytosol] + 3-Hydroxyhexadecenoyl Coenzyme A [cytosol] | several | - | CPT1A | -
Transport of 3-Hydroxyhexadecenoylcoa from Mitochondria into the Cytosol (reversible) | 3-Hydroxyhexadecenoyl Coenzyme A [cytosol] => 3-Hydroxyhexadecenoyl Coenzyme A [mitochondria] | several | - | DBI | -
Transport of 3-Hydroxyhexadecenoylcoa from Mitochondria into the Cytosol | 3-Hydroxyhexadecenoyl Coenzyme A [mitochondria] => 3-Hydroxyhexadecenoyl Coenzyme A [cytosol] | several | - | DBI | -
Production of 3-Hydroxy Hexadecadienoyl Carnitine (arm) | L-carnitine + 3-Hydroxy Trans7,10-Hexadecadienoyl Coenzyme A => pmet_C162OHc | cytosol | - | CPT1A or CPT1B | -
Production of 3-Hydroxy Hexadecadienoyl Carnitine (No1) | 0.0057438 prot_P50416 [extracellular] + pmet_C162OHc [cytosol] => CoA [cytosol] + 3-Hydroxy Trans7,10-Hexadecadienoyl Carnitine [cytosol] | several | - | CPT1A | -
Production of 3-Hydroxy Hexadecadienoyl Carnitine (reversible) (arm) | CoA + 3-Hydroxy Trans7,10-Hexadecadienoyl Carnitine => pmet_C162OHc_REV | cytosol | - | CPT1A or CPT1B | -
Production of 3-Hydroxy Hexadecadienoyl Carnitine (reversible) (No1) | 0.0057438 prot_P50416 [extracellular] + pmet_C162OHc_REV [cytosol] => L-carnitine [cytosol] + 3-Hydroxy Trans7,10-Hexadecadienoyl Coenzyme A [cytosol] | several | - | CPT1A | -
Transport of 3-Hydroxy Trans7, 10-Hexadecadienoylcoa from Mitochondria into Cytosol (reversible) | 3-Hydroxy Trans7,10-Hexadecadienoyl Coenzyme A [cytosol] => 3-Hydroxy Trans7,10-Hexadecadienoyl Coenzyme A [mitochondria] | several | - | DBI | -
Transport of 3-Hydroxy Trans7, 10-Hexadecadienoylcoa from Mitochondria into Cytosol | 3-Hydroxy Trans7,10-Hexadecadienoyl Coenzyme A [mitochondria] => 3-Hydroxy Trans7,10-Hexadecadienoyl Coenzyme A [cytosol] | several | - | DBI | -
Production of Hexadecanedioylcarnitine (arm) | L-carnitine + Hexadecanedioyl Coenzyme A => pmet_C16DCc | cytosol | - | CPT1A or CPT1B | -
Production of Hexadecanedioylcarnitine (No1) | 0.0057438 prot_P50416 [extracellular] + pmet_C16DCc [cytosol] => CoA [cytosol] + Hexadecanedioic Acid Mono-L-Carnitine Ester [cytosol] | several | - | CPT1A | -
Production of Hexadecanedioylcarnitine (reversible) (arm) | CoA + Hexadecanedioic Acid Mono-L-Carnitine Ester => pmet_C16DCc_REV | cytosol | - | CPT1A or CPT1B | -
Production of Hexadecanedioylcarnitine (reversible) (No1) | 0.0057438 prot_P50416 [extracellular] + pmet_C16DCc_REV [cytosol] => L-carnitine [cytosol] + Hexadecanedioyl Coenzyme A [cytosol] | several | - | CPT1A | -
Transport of Hexadecanedioyl Coa (reversible) | Hexadecanedioyl Coenzyme A [cytosol] => Hexadecanedioyl Coenzyme A [endoplasmic reticulum] | several | - | DBI | -
Transport of Hexadecanedioyl Coa | Hexadecanedioyl Coenzyme A [endoplasmic reticulum] => Hexadecanedioyl Coenzyme A [cytosol] | several | - | DBI | -
Transport of Hexadecanedioyl Coa | Hexadecanedioyl Coenzyme A [endoplasmic reticulum] => Hexadecanedioyl Coenzyme A [peroxisome] | several | - | DBI | -
Fatty Acid Beta Oxidation (C16Dc->C14Dc), Peroxisomal (No1) | CoA [peroxisome] + H2O [peroxisome] + NAD+ [peroxisome] + O2 [peroxisome] + Hexadecanedioyl Coenzyme A [peroxisome] + 1.5288e-07 prot_Q08426 [extracellular] + 1.5288e-07 prot_Q15067 [extracellular] + 1.5288e-07 prot_P09110 [extracellular] + 1.5288e-07 prot_P51659 [extracellular] => acetyl-CoA [peroxisome] + H+ [peroxisome] + H2O2 [peroxisome] + NADH [peroxisome] + Tetradecanedioyl Coenzyme A [peroxisome] | several | - | ACAA1 and EHHADH and HSD17B4 and ACOX1 | -
Fatty Acid Beta Oxidation (C14Dc->C12Dc), Peroxisomal (No1) | CoA [peroxisome] + H2O [peroxisome] + NAD+ [peroxisome] + O2 [peroxisome] + Tetradecanedioyl Coenzyme A [peroxisome] + 1.5288e-07 prot_Q08426 [extracellular] + 1.5288e-07 prot_Q15067 [extracellular] + 1.5288e-07 prot_P09110 [extracellular] + 1.5288e-07 prot_P51659 [extracellular] => acetyl-CoA [peroxisome] + H+ [peroxisome] + H2O2 [peroxisome] + NADH [peroxisome] + Dodecanedioyl Coenzyme A [peroxisome] | several | - | ACAA1 and EHHADH and HSD17B4 and ACOX1 | -
Thioesterification of Dodecanedioyl Coenzyme A for Release into Cytosol (No1) | H2O [peroxisome] + Dodecanedioyl Coenzyme A [peroxisome] + 1.5964e-07 prot_O14734 [extracellular] => CoA [peroxisome] + H+ [peroxisome] + Dodecanedioic Acid [peroxisome] | several | - | ACOT8 | -
Fatty Acid Beta Oxidation (C12Dc->C10Dc), Peroxisomal (No1) | CoA [peroxisome] + H2O [peroxisome] + NAD+ [peroxisome] + O2 [peroxisome] + Dodecanedioyl Coenzyme A [peroxisome] + 1.5288e-07 prot_Q08426 [extracellular] + 1.5288e-07 prot_Q15067 [extracellular] + 1.5288e-07 prot_P09110 [extracellular] + 1.5288e-07 prot_P51659 [extracellular] => acetyl-CoA [peroxisome] + H+ [peroxisome] + H2O2 [peroxisome] + NADH [peroxisome] + Sebacoyl Coenzyme A [peroxisome] | several | - | ACAA1 and EHHADH and HSD17B4 and ACOX1 | -
Acetyl Coenzyme A C-Acyltransferase (reversible) (No1) | acetyl-CoA [peroxisome] + (7Z,10Z,13Z,16Z)-docosatetraenoyl-CoA [peroxisome] + 0.00019841 prot_P09110 [extracellular] => 3-oxo-all-cis-6,9,12,15,18-tetracosapentaenoyl-CoA [peroxisome] + CoA [peroxisome] + 2 H+ [peroxisome] | several | - | ACAA1 | -
Acetyl Coenzyme A C-Acyltransferase (No1) | 3-oxo-all-cis-6,9,12,15,18-tetracosapentaenoyl-CoA [peroxisome] + CoA [peroxisome] + 2 H+ [peroxisome] + 1.8769e-05 prot_P09110 [extracellular] => acetyl-CoA [peroxisome] + (7Z,10Z,13Z,16Z)-docosatetraenoyl-CoA [peroxisome] | several | - | ACAA1 | -
Beta Oxidation of Long Chain Fatty Acid (arm) | CoA + H2O + NAD+ + O2 + (7Z,10Z,13Z,16Z)-docosatetraenoyl-CoA => pmet_FAOXC2242046x | peroxisome | - | (ACAA1 and HSD17B4 and ACOX1) or (ACAA1 and EHHADH and ACOX1) | -
Beta Oxidation of Long Chain Fatty Acid (No1) | 1.4172e-06 prot_Q15067 [extracellular] + 1.4172e-06 prot_P09110 [extracellular] + 1.4172e-06 prot_P51659 [extracellular] + pmet_FAOXC2242046x [peroxisome] => acetyl-CoA [peroxisome] + arachidonyl-CoA [peroxisome] + H+ [peroxisome] + H2O2 [peroxisome] + NADH [peroxisome] | several | - | ACAA1 and HSD17B4 and ACOX1 | -
Palmitoyl Coenzyme A:L-Carnitine O-Palmitoyltransferase (No1) | arachidonyl-CoA [peroxisome] + L-carnitine [peroxisome] + 0.0057438 prot_P50416 [extracellular] + 0.0057438 prot_P23786 [extracellular] => CoA [peroxisome] + arachidonyl-carnitine [peroxisome] | several | - | CPT1A and CPT2 | -
Beta Oxidation of Long Chain Fatty Acid (No2) | 1.5288e-07 prot_Q08426 [extracellular] + 1.5288e-07 prot_Q15067 [extracellular] + 1.5288e-07 prot_P09110 [extracellular] + pmet_FAOXC2242046x [peroxisome] => acetyl-CoA [peroxisome] + arachidonyl-CoA [peroxisome] + H+ [peroxisome] + H2O2 [peroxisome] + NADH [peroxisome] | several | - | ACAA1 and EHHADH and ACOX1 | -
Fatty Acid Beta Oxidation (C10Dc->C8Dc) (No1) | CoA [peroxisome] + H2O [peroxisome] + NAD+ [peroxisome] + O2 [peroxisome] + Sebacoyl Coenzyme A [peroxisome] + 1.5288e-07 prot_Q08426 [extracellular] + 1.5288e-07 prot_Q15067 [extracellular] + 1.5288e-07 prot_P09110 [extracellular] + 1.5288e-07 prot_P51659 [extracellular] => acetyl-CoA [peroxisome] + H+ [peroxisome] + H2O2 [peroxisome] + NADH [peroxisome] + Suberyl Coenzyme A [peroxisome] | several | - | ACAA1 and EHHADH and HSD17B4 and ACOX1 | -
Fatty Acid Beta Oxidation (C8Dc->C6Dc), Peroxisomal (No1) | CoA [peroxisome] + H2O [peroxisome] + NAD+ [peroxisome] + O2 [peroxisome] + Suberyl Coenzyme A [peroxisome] + 1.5288e-07 prot_Q08426 [extracellular] + 1.5288e-07 prot_Q15067 [extracellular] + 1.5288e-07 prot_P09110 [extracellular] + 1.5288e-07 prot_P51659 [extracellular] => acetyl-CoA [peroxisome] + H+ [peroxisome] + H2O2 [peroxisome] + NADH [peroxisome] + Adipoyl Coenzyme A [peroxisome] | several | - | ACAA1 and EHHADH and HSD17B4 and ACOX1 | -
Production of Adipoyl Carnitine (No1) | L-carnitine [peroxisome] + Adipoyl Coenzyme A [peroxisome] + 0.00075689 prot_Q9UKG9 [extracellular] => CoA [peroxisome] + Adipoyl Carnitine [peroxisome] | several | - | CROT | -
Transport of Adipoyl Carnitine into Cytosol | Adipoyl Carnitine [peroxisome] => Adipoyl Carnitine [cytosol] | several | - | SLC25A20 | -
Transport of Adipoyl Carnitine into Cytosol (reversible) | Adipoyl Carnitine [cytosol] => Adipoyl Carnitine [peroxisome] | several | - | SLC25A20 | -
Production of Adipoyl Carnitine (reversible) (No1) | CoA [peroxisome] + Adipoyl Carnitine [peroxisome] + 0.00075689 prot_Q9UKG9 [extracellular] => L-carnitine [peroxisome] + Adipoyl Coenzyme A [peroxisome] | several | - | CROT | -
Thioesterification of Adipoyl Coenzyme A for Release into Cytosol (No1) | H2O [peroxisome] + Adipoyl Coenzyme A [peroxisome] + 1.5964e-07 prot_O14734 [extracellular] => CoA [peroxisome] + H+ [peroxisome] + Adipic Acid [peroxisome] | several | - | ACOT8 | -
Fatty Acid Beta Oxidation (C6Dc->C4Dc), Peroxisomal (No1) | CoA [peroxisome] + H2O [peroxisome] + NAD+ [peroxisome] + O2 [peroxisome] + Adipoyl Coenzyme A [peroxisome] + 1.5288e-07 prot_Q08426 [extracellular] + 1.5288e-07 prot_Q15067 [extracellular] + 1.5288e-07 prot_P09110 [extracellular] + 1.5288e-07 prot_P51659 [extracellular] => acetyl-CoA [peroxisome] + H+ [peroxisome] + H2O2 [peroxisome] + NADH [peroxisome] + succinyl-CoA [peroxisome] | several | - | ACAA1 and EHHADH and HSD17B4 and ACOX1 | -
Production of Succinyl Carnitine (No1) | L-carnitine [peroxisome] + succinyl-CoA [peroxisome] + 0.00075689 prot_Q9UKG9 [extracellular] => CoA [peroxisome] + Succinyl Carnitine [peroxisome] | several | - | CROT | -
Transport of Succinyl Carnitine into Cytosol | Succinyl Carnitine [peroxisome] => Succinyl Carnitine [cytosol] | several | - | SLC25A20 | -
Transport of Succinyl Carnitine into Cytosol (reversible) | Succinyl Carnitine [cytosol] => Succinyl Carnitine [peroxisome] | several | - | SLC25A20 | -
Production of Succinyl Carnitine (reversible) (No1) | CoA [peroxisome] + Succinyl Carnitine [peroxisome] + 0.00075689 prot_Q9UKG9 [extracellular] => L-carnitine [peroxisome] + succinyl-CoA [peroxisome] | several | - | CROT | -
Carnitine Dimethyl Nonanoyl Transferase, Revsible, Peroxisomal (arm) | L-carnitine + 4,8 Dimethylnonanoyl Coenzyme A => pmet_CSNAT2x | peroxisome | - | CROT or CRAT | -
Carnitine Dimethyl Nonanoyl Transferase, Revsible, Peroxisomal (No1) | 0.00075689 prot_Q9UKG9 [extracellular] + pmet_CSNAT2x [peroxisome] => CoA [peroxisome] + 4,8-dimethylnonanoylcarnitine [peroxisome] | several | - | CROT | -
Carnitine Dimethyl Nonanoyl Transferase, Revsible, Peroxisomal (reversible) (arm) | CoA + 4,8-dimethylnonanoylcarnitine => pmet_CSNAT2x_REV | peroxisome | - | CROT or CRAT | -
Carnitine Dimethyl Nonanoyl Transferase, Revsible, Peroxisomal (reversible) (No1) | 0.00075689 prot_Q9UKG9 [extracellular] + pmet_CSNAT2x_REV [peroxisome] => L-carnitine [peroxisome] + 4,8 Dimethylnonanoyl Coenzyme A [peroxisome] | several | - | CROT | -
Palmitoyl Coenzyme A:L-Carnitine O-Palmitoyltransferase (No1) | L-carnitine [peroxisome] + palmitoyl-CoA [peroxisome] + 0.0057438 prot_P50416 [extracellular] + 0.0057438 prot_P23786 [extracellular] => CoA [peroxisome] + L-palmitoylcarnitine [peroxisome] | several | - | CPT1A and CPT2 | -
Palmitoyl Coenzyme A:L-Carnitine O-Palmitoyltransferase (reversible) (No1) | CoA [peroxisome] + L-palmitoylcarnitine [peroxisome] + 0.0057438 prot_P50416 [extracellular] + 0.0057438 prot_P23786 [extracellular] => L-carnitine [peroxisome] + palmitoyl-CoA [peroxisome] | several | - | CPT1A and CPT2 | -
Palmitoyl Coenzyme A:L-Carnitine O-Palmitoyltransferase (No1) | L-carnitine [peroxisome] + linoleoyl-CoA [peroxisome] + 0.0057438 prot_P50416 [extracellular] + 0.0057438 prot_P23786 [extracellular] => CoA [peroxisome] + linoleic-carnitine [peroxisome] | several | - | CPT1A and CPT2 | -
Production of Dodecanedioyl Carnitine (No1) | L-carnitine [peroxisome] + Dodecanedioyl Coenzyme A [peroxisome] + 0.00075689 prot_Q9UKG9 [extracellular] => CoA [peroxisome] + Dodecanedioyl Carnitine [peroxisome] | several | - | CROT | -
Transport of Dodecanedioyl Carnitine into Cytosol | Dodecanedioyl Carnitine [peroxisome] => Dodecanedioyl Carnitine [cytosol] | several | - | SLC25A20 | -
Transport of Dodecanedioyl Carnitine into Cytosol (reversible) | Dodecanedioyl Carnitine [cytosol] => Dodecanedioyl Carnitine [peroxisome] | several | - | SLC25A20 | -
Production of Dodecanedioyl Carnitine (reversible) (No1) | CoA [peroxisome] + Dodecanedioyl Carnitine [peroxisome] + 0.00075689 prot_Q9UKG9 [extracellular] => L-carnitine [peroxisome] + Dodecanedioyl Coenzyme A [peroxisome] | several | - | CROT | -
Production of Sebacoyl Carnitine (No1) | L-carnitine [peroxisome] + Sebacoyl Coenzyme A [peroxisome] + 0.00075689 prot_Q9UKG9 [extracellular] => CoA [peroxisome] + Sebacoyl Carnitine [peroxisome] | several | - | CROT | -
Production of Sebacoyl Carnitine (reversible) (No1) | CoA [peroxisome] + Sebacoyl Carnitine [peroxisome] + 0.00075689 prot_Q9UKG9 [extracellular] => L-carnitine [peroxisome] + Sebacoyl Coenzyme A [peroxisome] | several | - | CROT | -
Production of Suberyl Carnitine (No1) | L-carnitine [peroxisome] + Suberyl Coenzyme A [peroxisome] + 0.00075689 prot_Q9UKG9 [extracellular] => CoA [peroxisome] + Suberyl Carnitine [peroxisome] | several | - | CROT | -
Transport of Suberyl Carnitine into Cytosol | Suberyl Carnitine [peroxisome] => Suberyl Carnitine [cytosol] | several | - | SLC25A20 | -
Transport of Suberyl Carnitine into Cytosol (reversible) | Suberyl Carnitine [cytosol] => Suberyl Carnitine [peroxisome] | several | - | SLC25A20 | -
Production of Suberyl Carnitine (reversible) (No1) | CoA [peroxisome] + Suberyl Carnitine [peroxisome] + 0.00075689 prot_Q9UKG9 [extracellular] => L-carnitine [peroxisome] + Suberyl Coenzyme A [peroxisome] | several | - | CROT | -
Thioesterification of Suberyl Coenzyme A for Release into Cytosol (No1) | H2O [peroxisome] + Suberyl Coenzyme A [peroxisome] + 1.5964e-07 prot_O14734 [extracellular] => CoA [peroxisome] + H+ [peroxisome] + Suberic Acid [peroxisome] | several | - | ACOT8 | -
Formation of 3-Hydoxy-Suberyl Coa (arm) | H2O + O2 + Suberyl Coenzyme A => pmet_3OHSUBCOAx | peroxisome | - | (EHHADH and ACOX1) or (ECH1 and ACOX1) | -
Formation of 3-Hydoxy-Suberyl Coa (No1) | 1.5288e-07 prot_Q08426 [extracellular] + 1.5288e-07 prot_Q15067 [extracellular] + pmet_3OHSUBCOAx [peroxisome] => H2O2 [peroxisome] + 3-Hydoxy-Suberyl Coenzyme A [peroxisome] | several | - | EHHADH and ACOX1 | -
Formation of 3-Hydoxy-Suberyl Coa (No2) | 12.8601 prot_Q15067 [extracellular] + 12.8601 prot_Q13011 [extracellular] + pmet_3OHSUBCOAx [peroxisome] => H2O2 [peroxisome] + 3-Hydoxy-Suberyl Coenzyme A [peroxisome] | several | - | ECH1 and ACOX1 | -
Production of Suberylcarnitine (reversible) (arm) | CoA + Suberyl Carnitine => pmet_C8DCc_REV | cytosol | - | CPT1A or CPT1B | -
Production of Suberylcarnitine (reversible) (No1) | 0.0057438 prot_P50416 [extracellular] + pmet_C8DCc_REV [cytosol] => L-carnitine [cytosol] + Suberyl Coenzyme A [cytosol] | several | - | CPT1A | -